Cardiolipin Biosynthesis CL(10:0/a-17:0/i-17:0/i-20:0) (PW181715)

Organism: Homo sapiens
Category: Metabolic

Summary
Cardiolipin (CL) is an important component of the inner mitochondrial membrane where it constitutes about 20% of the total lipid composition. It is essential for the optimal function of numerous enzymes that are involved in mitochondrial energy metabolism (Wikipedia). Cardiolipin biosynthesis occurs mainly in the mitochondria, but there also exists an alternative synthesis route for CDP-diacylglycerol that takes place in the endoplasmic reticulum. This second route may supplement this pathway. All membrane-localized enzymes are coloured dark green in the image. First, dihydroxyacetone phosphate (or glycerone phosphate) from glycolysis is used by the cytosolic enzyme glycerol-3-phosphate dehydrogenase [NAD(+)] to synthesize sn-glycerol 3-phosphate. Second, the mitochondrial outer membrane enzyme glycerol-3-phosphate acyltransferase esterifies an acyl-group to the sn-1 position of sn-glycerol 3-phosphate to form 1-acyl-sn-glycerol 3-phosphate (lysophosphatidic acid or LPA). Third, the enzyme 1-acyl-sn-glycerol-3-phosphate acyltransferase converts LPA into phosphatidic acid (PA or 1,2-diacyl-sn-glycerol 3-phosphate) by esterifying an acyl-group to the sn-2 position of the glycerol backbone. PA is then transferred to the inner mitochondrial membrane to continue cardiolipin synthesis. Fourth, magnesium-dependent phosphatidate cytidylyltransferase catalyzes the conversion of PA into CDP-diacylglycerol. Fifth, CDP-diacylglycerol--glycerol-3-phosphate 3-phosphatidyltransferase synthesizes phosphatidylglycerophosphate (PGP). Sixth, phosphatidylglycerophosphatase and protein-tyrosine phosphatase dephosphorylates PGP to form phosphatidylglycerol (PG). Last, cardiolipin synthase catalyzes the synthesis of cardiolipin by transferring a phosphatidyl group from a second CDP-diacylglycerol to PG. It requires a divalent metal cation cofactor.

Proteins
Glycerol-3-phosphate dehydrogenase [NAD(+)], cytoplasmic (GPD1, P21695); 1-Acyl-sn-glycerol-3-phosphate acyltransferase epsilon (AGPAT5, Q9NUQ2); Phosphatidate cytidylyltransferase 2 (CDS2, O95674); CDP-diacylglycerol--glycerol-3-phosphate 3-phosphatidyltransferase, mitochondrial (PGS1, Q32NB8); Phosphatidylglycerophosphatase and protein-tyrosine phosphatase 1 (PTPMT1, Q8WUK0); Cardiolipin synthase (CRLS1, Q9UJA2); Glycerol-3-phosphate acyltransferase

Genes in the diagram
GPAM

Metabolites
Anteisoheptadecanoyl-CoA; CDP-DG(i-17:0/i-20:0); Coenzyme A; Cytidine monophosphate; Cytidine triphosphate; Decanoyl-CoA; Dihydroxyacetone phosphate; Glycerol 3-phosphate; Hydrogen Ion; LysoPA(10:0/0:0); NAD; NADH; PA(10:0/a-17:0); PG(16:0/16:0); Phosphate; Pyrophosphate; Water

Reactions among these elements
1. Dihydroxyacetone phosphate + NADH => Glycerol 3-phosphate + NAD; enzyme: Glycerol-3-phosphate dehydrogenase [NAD(+)], cytoplasmic (GPD1)
2. Decanoyl-CoA + Glycerol 3-phosphate => Coenzyme A + LysoPA(10:0/0:0); enzyme: Glycerol-3-phosphate acyltransferase (GPAM), glycerol-3-phosphate acyltransferase
3. LysoPA(10:0/0:0) + Anteisoheptadecanoyl-CoA => Coenzyme A + PA(10:0/a-17:0); enzyme: 1-Acyl-sn-glycerol-3-phosphate acyltransferase epsilon

References
PMID 16678169, PMID 21173190, PMID 22409430, PMID 18238778